Fructose and mannose metabolism in Lacticaseibacillus paracasei subsp. paracasei Lpp48
Subsystem of Lactobacillus paracasei subsp. paracasei Lpp48 (Tjmoutinho/Lactobacillus), a genome-scale metabolic model of Lacticaseibacillus paracasei subsp. paracasei Lpp48. It holds 8 reactions and 13 genes.
The model file names no subsystems; reactions are grouped by the subsystem or pathway that their identifiers have in BiGG, VMH, KEGG or MetaCyc, so a group may be only a fragment of its pathway.

reaction | equation | compartment | EC | gene rule | PMID
rxn02313 | NADPH + H+ + L-Sorbose 1P ⇌ NADP + Sorbitol 6-phosphate | cytosol | 1.1.1.- | 1256217_._3_._peg_._1512 | -
D-sorbitol-6-phosphate:NAD 2-oxidoreductase | NAD + Sorbitol 6-phosphate ⇌ NADH + H+ + D-fructose-6-phosphate | cytosol | 1.1.1.140 | 1256217_._3_._peg_._2024 or 1256217_._3_._peg_._2024 | -
ATP:6-deoxy-L-galactose 1-phosphotransferase | ATP + L-Fucose ⇌ ADP + H+ + L-Fucose 1-phosphate | cytosol | 2.7.1.52 | 1256217_._3_._peg_._384 | -
ATP:D-fructose 1-phosphotransferase | ATP + D-Fructose ⇌ ADP + H+ + D-fructose-1-phosphate | cytosol | 2.7.1.3 | 1256217_._3_._peg_._1101 | -
ATP:D-fructose-1-phosphate 6-phosphotransferase | ATP + D-fructose-1-phosphate ⇌ ADP + H+ + D-fructose-1,6-bisphosphate | cytosol | 2.7.1.56 | ((1256217_._3_._peg_._1471 or 1256217_._3_._peg_._3031) and 1256217_._3_._peg_._384) or 1256217_._3_._peg_._2389 | -
D-Fructose 1-phosphate D-glyceraldehyde-3-phosphate-lyase | D-fructose-1-phosphate ⇌ Glycerone-phosphate + D-Glyceraldehyde | cytosol | 4.1.2.13 | 1256217_._3_._peg_._1136 or 1256217_._3_._peg_._2421 | -
L-Rhamnulose-1-phosphate lactaldehyde-lyase | L-Rhamnulose 1-phosphate ⇌ Glycerone-phosphate + L-Lactaldehyde | cytosol | 4.1.2.19 | 1256217_._3_._peg_._1663 or 1256217_._3_._peg_._269 | -
D-Mannose 6-phosphate 1,6-phosphomutase | D-mannose-6-phosphate ⇌ D-Mannose1-phosphate | cytosol | 5.4.2.8 | 1256217_._3_._peg_._532 or 1256217_._3_._peg_._533 | -

Genes: 1256217_._3_._peg_._1471, 1256217_._3_._peg_._3031, 1256217_._3_._peg_._384, 1256217_._3_._peg_._2389, 1256217_._3_._peg_._2024, 1256217_._3_._peg_._1512, 1256217_._3_._peg_._1101, 1256217_._3_._peg_._1136, 1256217_._3_._peg_._2421, 1256217_._3_._peg_._1663, 1256217_._3_._peg_._269, 1256217_._3_._peg_._532, 1256217_._3_._peg_._533